filtered-Reactions.tbl (DriesClose/Validation-PaRMMoSaHN): palmitate biosynthesis II (type II fatty acid synthase)
Organism: an organism or community that the file does not name
46 reactions and 9 genes.

1. Dodecanoyl-[acyl-carrier protein]:malonyl-CoA C-acyltransferase(decarboxylating, oxoacyl- and enoyl-reducing), EC 1.3.1.9
   H+ + NADH + (2E)-Dodecenoyl-[acp] -> NAD + Dodecanoyl-ACP  (cytosol)
   Genes: MAHDIM_03195 or MAHDIM_04390

2. dodecanoyl-[acyl-carrier-protein]:malonyl-[acyl-carrier-protein] C-acyltransferase (decarboxylating), EC 2.3.1.180
   H+ + Dodecanoyl-ACP + Malonyl-acyl-carrierprotein- -> CO2 + 3-oxotetradecanoyl-acp + ACP  (cytosol)
   Genes: MAHDIM_04390 or MAHDIM_04605 or MAHDIM_04625

3. Dodecanoyl-[acyl-carrier-protein] hydrolase, EC 3.1.2.21
   H2O + Dodecanoyl-ACP -> H+ + ACP + ddca  (cytosol)
   Genes: MAHDIM_00285 or MAHDIM_04885 or MAHDIM_05000

4. (3R)-3-Hydroxybutanoyl-[acyl-carrier-protein] hydro-lyase, EC 4.2.1.59, 4.2.1.58, 4.2.1.60, 4.2.1.61
   (R)-3-Hydroxybutanoyl-[acyl-carrier protein] -> H2O + But-2-enoyl-[acyl-carrier protein]  (cytosol)
   Genes: MAHDIM_03190 or MAHDIM_04635

5. Butyryl-[acyl-carrier protein]:malonyl-CoA C-acyltransferase(decarboxylating, oxoacyl- and enoyl-reducing), EC 1.3.1.9
   H+ + NADH + But-2-enoyl-[acyl-carrier protein] -> NAD + Butyryl-ACP  (cytosol)
   Genes: MAHDIM_03195 or MAHDIM_04390

6. butyryl-[acyl-carrier protein]:malonyl-[acyl-carrier-protein] C-acyltransferase (decarboxylating), EC 2.3.1.180
   H+ + Butyryl-ACP + Malonyl-acyl-carrierprotein- -> CO2 + 3-Oxohexanoyl-[acp] + ACP  (cytosol)
   Genes: MAHDIM_04390 or MAHDIM_04605 or MAHDIM_04625

7. 3-hydroxyacyl-[acyl-carrier-protein] dehydratase (n-C4:0), EC 4.2.1.59, 4.2.1.58, 4.2.1.60, 4.2.1.61
   (R)-3-Hydroxyacyl-[acyl-carrier protein] <-> H2O + But-2-enoyl-[acyl-carrier protein]  (cytosol)
   Genes: MAHDIM_03190 or MAHDIM_04635

8. (3R)-3-Hydroxybutanoyl-[acyl-carrier-protein] hydro-lyase, EC 4.2.1.59, 4.2.1.58, 4.2.1.60, 4.2.1.61
   D-3-Hydroxyhexanoyl-[acp] <-> H2O + (2E)-Hexenoyl-[acp]  (cytosol)
   Genes: MAHDIM_03190 or MAHDIM_04390 or MAHDIM_04635

9. Hexanoyl-[acyl-carrier protein]:malonyl-CoA C-acyltransferase(decarboxylating, oxoacyl- and enoyl-reducing), EC 1.3.1.9
   H+ + NADH + (2E)-Hexenoyl-[acp] -> NAD + Hexanoyl-ACP  (cytosol)
   Genes: MAHDIM_03195 or MAHDIM_04390

10. hexanoyl-[acyl-carrier protein]:malonyl-[acyl-carrier-protein] C-acyltransferase (decarboxylating), EC 2.3.1.180
   H+ + Hexanoyl-ACP + Malonyl-acyl-carrierprotein- -> CO2 + 3-oxooctanoyl-acp + ACP  (cytosol)
   Genes: MAHDIM_04390 or MAHDIM_04605 or MAHDIM_04625

11. (3R)-3-Hydroxypalmitoyl-[acyl-carrier-protein] hydro-lyase, EC 4.2.1.59, 4.2.1.58, 4.2.1.60, 4.2.1.61
   R-3-hydroxypalmitoyl-acyl-carrierprotein- <-> H2O + (2E)-Hexadecenoyl-[acp]  (cytosol)
   Genes: MAHDIM_03190 or MAHDIM_04390 or MAHDIM_04635

12. Hexadecanoyl-[acyl-carrier protein]:malonyl-CoA C-acyltransferase(decarboxylating, oxoacyl- and enoyl-reducing), EC 1.3.1.9
   H+ + NADH + (2E)-Hexadecenoyl-[acp] -> NAD + hexadecanoyl-acp  (cytosol)
   Genes: MAHDIM_03195 or MAHDIM_04390

13. trans hexadecenoyl-[acp] reductase, EC 1.3.1.9
   H+ + NADH + (2E)-Hexadecenoyl-[acp] -> NAD + Palmitoyl-ACP  (cytosol)
   Genes: MAHDIM_03195

14. 3-oxoacyl-[acyl-carrier-protein] synthase (n-C18:0), EC 2.3.1.179, 2.3.1.41
   H+ + Malonyl-acyl-carrierprotein- + Palmitoyl-ACP -> CO2 + ACP + 3-Oxooctadecanoyl-[acyl-carrier protein]  (cytosol)
   Genes: MAHDIM_04625

15. (3R)-3-Hydroxybutanoyl-[acyl-carrier-protein] hydro-lyase, EC 4.2.1.59, 4.2.1.58, 4.2.1.60, 4.2.1.61
   (R)-3-Hydroxydecanoyl-[acyl-carrier protein] <-> H2O + (2E)-Decenoyl-[acp]  (cytosol)
   Genes: MAHDIM_03190 or MAHDIM_04390 or MAHDIM_04635

16. Decanoyl-[acyl-carrier protein]:malonyl-CoA C-acyltransferase(decarboxylating, oxoacyl- and enoyl-reducing), EC 1.3.1.9
   H+ + NADH + (2E)-Decenoyl-[acp] -> NAD + Decanoyl-ACP  (cytosol)
   Genes: MAHDIM_03195 or MAHDIM_04390

17. Decanoyl-[acyl-carrier protein]:malonyl-[acyl-carrier-protein] C-acyltransferase (decarboxylating), EC 2.3.1.180
   H+ + Decanoyl-ACP + Malonyl-acyl-carrierprotein- -> CO2 + 3-oxododecanoyl-acp + ACP  (cytosol)
   Genes: MAHDIM_04390 or MAHDIM_04605 or MAHDIM_04625

18. (3R)-3-Hydroxybutanoyl-[acyl-carrier-protein] hydro-lyase, EC 4.2.1.59, 4.2.1.58, 4.2.1.60, 4.2.1.61
   (R)-3-Hydroxyoctanoyl-[acyl-carrier protein] -> H2O + (2E)-Octenoyl-[acp]  (cytosol)
   Genes: MAHDIM_03190 or MAHDIM_04390 or MAHDIM_04635

19. Octanoyl-[acyl-carrier protein]:malonyl-CoA C-acyltransferase(decarboxylating, oxoacyl- and enoyl-reducing), EC 1.3.1.9
   H+ + NADH + (2E)-Octenoyl-[acp] -> NAD + Octanoyl-ACP  (cytosol)
   Genes: MAHDIM_03195 or MAHDIM_04390

20. Octanoyl-[acyl-carrier protein]:malonyl-[acyl-carrier-protein] C-acyltransferase (decarboxylating), EC 2.3.1.180
   H+ + Octanoyl-ACP + Malonyl-acyl-carrierprotein- -> CO2 + 3-oxodecanoyl-acp + ACP  (cytosol)
   Genes: MAHDIM_04390 or MAHDIM_04605 or MAHDIM_04625

21. (3R)-3-Hydroxypalmitoyl-[acyl-carrier-protein] hydro-lyase, EC 4.2.1.59, 4.2.1.58, 4.2.1.60, 4.2.1.61
   HMA <-> H2O + (2E)-Tetradecenoyl-[acp]  (cytosol)
   Genes: MAHDIM_03190 or MAHDIM_04390 or MAHDIM_04635

22. Tetradecanoyl-[acyl-carrier protein]:malonyl-CoA C-acyltransferase(decarboxylating, oxoacyl- and enoyl-reducing), EC 1.3.1.9
   H+ + NADH + (2E)-Tetradecenoyl-[acp] -> NAD + Myristoyl-ACP  (cytosol)
   Genes: MAHDIM_03195 or MAHDIM_04390

23. Tetradecanoyl-[acyl-carrier protein]:malonyl-[acyl-carrier-protein] C-acyltransferase (decarboxylating), EC 2.3.1.180
   H+ + Myristoyl-ACP + Malonyl-acyl-carrierprotein- -> CO2 + 3-oxohexadecanoyl-acp + ACP  (cytosol)
   Genes: MAHDIM_04390 or MAHDIM_04605 or MAHDIM_04625

24. acyl-[acyl-carrier-protein]:NAD+ oxidoreductase, EC 1.3.1.9
   H+ + NADH + trans-2,3-Dehydroacyl-[acyl-carrier protein] -> NAD + Acyl-[acyl-carrier protein]  (cytosol)
   Genes: MAHDIM_03195

25. (3R)-3-Hydroxypalmitoyl-[acyl-carrier protein] hydro-lyase, EC 4.2.1.59, 4.2.1.58, 4.2.1.60, 4.2.1.61
   R-3-hydroxypalmitoyl-acyl-carrierprotein- <-> H2O + 2-Hexadecenoyl-[acyl-carrier protein]  (cytosol)
   Genes: MAHDIM_03190 or MAHDIM_04635

26. rxn07579, EC 1.3.1.9
   H+ + NADH + (2E)-Octadecenoyl-[acp] -> NAD + Stearoyl-[acyl-carrier protein]  (cytosol)
   Genes: MAHDIM_03195

27. 3-hydroxyacyl-[acyl-carrier-protein] dehydratase (n-C12:1), EC 4.2.1.59, 4.2.1.58, 4.2.1.60, 4.2.1.61
   (R)-3-hydroxy-cis-dodec-5-enoyl-[acyl-carrier protein] -> H2O + trans-3-cis-5-dodecenoyl-[acyl-carrier protein]  (cytosol)
   Genes: MAHDIM_03190 or MAHDIM_04635

28. enoyl-[acyl-carrier-protein] reductase (NADH) (n-C12:1), EC 1.3.1.9
   H+ + NADH + trans-3-cis-5-dodecenoyl-[acyl-carrier protein] <-> NAD + cis-dodec-5-enoyl-[acyl-carrier protein]  (cytosol)
   Genes: MAHDIM_03195

29. 3-oxoacyl-[acyl-carrier-protein] synthase (n-C14:1), EC 2.3.1.179, 2.3.1.41
   H+ + Malonyl-acyl-carrierprotein- + cis-dodec-5-enoyl-[acyl-carrier protein] -> CO2 + ACP + 3-oxo-cis-myristol-7-eoyl-[acyl-carrier protein]  (cytosol)
   Genes: MAHDIM_04625

30. 3-hydroxyacyl-[acyl-carrier-protein] dehydratase (n-C14:1), EC 4.2.1.59, 4.2.1.58, 4.2.1.60, 4.2.1.61
   (R)-3-hydroxy-cis-myristol-7-eoyl-[acyl-carrier protein] -> H2O + trans-3-cis-7-myristoleoyl-[acyl-carrier protein]  (cytosol)
   Genes: MAHDIM_03190 or MAHDIM_04635

31. enoyl-[acyl-carrier-protein] reductase (NADH) (n-C14:1), EC 1.3.1.9
   H+ + NADH + trans-3-cis-7-myristoleoyl-[acyl-carrier protein] <-> NAD + Tetradecenoyl-ACP  (cytosol)
   Genes: MAHDIM_03195

32. 3-oxoacyl-[acyl-carrier-protein] synthase (n-C16:1), EC 2.3.1.179, 2.3.1.41
   H+ + Malonyl-acyl-carrierprotein- + Tetradecenoyl-ACP -> CO2 + ACP + 3-oxo-cis-palm-9-eoyl-[acyl-carrier protein]  (cytosol)
   Genes: MAHDIM_04625

33. 3-hydroxyacyl-[acyl-carrier-protein] dehydratase (n-C16:1), EC 4.2.1.59, 4.2.1.58, 4.2.1.60, 4.2.1.61
   (R)-3-hydroxy-cis-palm-9-eoyl-[acyl-carrier protein] -> H2O + trans-3-cis-9-palmitoleoyl-[acyl-carrier protein]  (cytosol)
   Genes: MAHDIM_03190 or MAHDIM_04635

34. enoyl-[acyl-carrier-protein] reductase (NADH) (n-C16:1), EC 1.3.1.9
   H+ + NADH + trans-3-cis-9-palmitoleoyl-[acyl-carrier protein] <-> NAD + Hexadecenoyl-ACP  (cytosol)
   Genes: MAHDIM_03195

35. 3-oxoacyl-[acyl-carrier-protein] synthase (n-C18:1), EC 2.3.1.179, 2.3.1.41
   H+ + Malonyl-acyl-carrierprotein- + Hexadecenoyl-ACP -> CO2 + ACP + 3-oxo-cis-vacc-11-enoyl-[acyl-carrier protein]  (cytosol)
   Genes: MAHDIM_04625

36. 3-hydroxyacyl-[acyl-carrier-protein] dehydratase (n-C18:0), EC 4.2.1.59, 4.2.1.58, 4.2.1.60, 4.2.1.61
   R-3-Hydroxyoctadecanoyl-acyl-carrierprotein- -> H2O + trans-octadec-2-enoyl-[acyl-carrier protein]  (cytosol)
   Genes: MAHDIM_03190 or MAHDIM_04635

37. 3-hydroxyacyl-[acyl-carrier-protein] dehydratase (n-C18:1), EC 4.2.1.59, 4.2.1.58, 4.2.1.60, 4.2.1.61
   (R)-3-hydroxy-cis-vacc-11-enoyl-[acyl-carrier protein] -> H2O + trans-3-cis-11-vacceoyl-[acyl-carrier protein]  (cytosol)
   Genes: MAHDIM_03190 or MAHDIM_04635

38. enoyl-[acyl-carrier-protein] reductase (NADH) (n-C18:1), EC 1.3.1.9
   H+ + NADH + trans-3-cis-11-vacceoyl-[acyl-carrier protein] <-> NAD + Octadecenoyl-ACP  (cytosol)
   Genes: MAHDIM_03195

39. 3-oxoacyl-[acyl-carrier-protein] synthase (n-C12:1), EC 2.3.1.179, 2.3.1.41
   H+ + Malonyl-acyl-carrierprotein- + cis-dec-3-enoyl-[acyl-carrier protein] -> CO2 + ACP + 3-oxo-cis-dodec-5-enoyl-[acyl-carrier protein]  (cytosol)
   Genes: MAHDIM_04625

40. b-ketoacyl synthetase (Iso-C14:0), EC 2.3.1.179, 2.3.1.41
   12 H+ + 8 NADPH + 4 Malonyl-acyl-carrierprotein- + Iso-C6:0 ACP -> 4 H2O + 4 CO2 + 8 NADP + 4 ACP + Iso-C14:0 ACP  (cytosol)
   Genes: MAHDIM_04625

41. b-ketoacyl synthetase (Iso-C15:0), EC 2.3.1.179, 2.3.1.41
   12 H+ + 8 NADPH + 4 Malonyl-acyl-carrierprotein- + Iso-C7:0 ACP -> 4 H2O + 4 CO2 + 8 NADP + 4 ACP + iso-C15:0 ACP  (cytosol)
   Genes: MAHDIM_04625

42. b-ketoacyl synthetase (C15:0), EC 2.3.1.179, 2.3.1.41
   15 H+ + 10 NADPH + 5 Malonyl-acyl-carrierprotein- + Fatty Acid (n-C5:0 ACP) -> 5 H2O + 5 CO2 + 10 NADP + 5 ACP + pentadecanoyl-ACP (n-C15:0ACP)  (cytosol)
   Genes: MAHDIM_04625

43. b-ketoacyl synthetase (Iso-C16:0), EC 2.3.1.179, 2.3.1.41
   15 H+ + 10 NADPH + 5 Malonyl-acyl-carrierprotein- + Iso-C6:0 ACP -> 5 H2O + 5 CO2 + 10 NADP + 5 ACP + Iso-C16:0 ACP  (cytosol)
   Genes: MAHDIM_04625

44. b-ketoacyl synthetase (C17:0), EC 2.3.1.179, 2.3.1.41
   18 H+ + 12 NADPH + 6 Malonyl-acyl-carrierprotein- + Fatty Acid (n-C5:0 ACP) -> 6 H2O + 6 CO2 + 12 NADP + 6 ACP + heptadecanoyl-ACP (n-C17:0ACP)  (cytosol)
   Genes: MAHDIM_04625

45. MALONYL-ACPDECARBOX-RXN, EC 2.3.1.179, 2.3.1.41
   H+ + Malonyl-acyl-carrierprotein- -> CO2 + Acetyl-ACP  (cytosol)
   Genes: MAHDIM_04625

46. Acyl-[acyl-carrier-protein]:malonyl-[acyl-carrier-protein] C-acyltransferase (decarboxylating), EC 2.3.1.180
   H+ + Malonyl-acyl-carrierprotein- + Acetyl-ACP -> CO2 + Acetoacetyl-ACP + ACP  (cytosol)
   Genes: MAHDIM_04390 or MAHDIM_04605 or MAHDIM_04625

Genes: MAHDIM_03195, MAHDIM_04390, MAHDIM_03190, MAHDIM_04635, MAHDIM_04605, MAHDIM_04625, MAHDIM_00285, MAHDIM_04885, MAHDIM_05000